Pyrimidine synthesis in Streptococcus sanguinis ATCC 29667
Subsystem of AGORA2 Streptococcus sanguinis ATCC 29667, a genome-scale metabolic model of Streptococcus sanguinis ATCC 29667, version 2.01. It holds 22 reactions and 17 genes.

reaction | equation | compartment | EC | gene rule | PMID
CBPS: Carbamoyl-Phosphate Synthase (Glutamine-Hydrolysing) | 2 ATP + L-glutamine + H2O + Bicarbonate -> 2 ADP + Carbamoyl phosphate + L-glutamate + 2 H+ + phosphate | cytosol | 6.3.5.5 | 997356.4.500_4.peg or 997356.4.501_1.peg | -
ASPCT: aspartate carbamoyltransferase | L-aspartate + Carbamoyl phosphate -> N-Carbamoyl-L-aspartate + H+ + phosphate | cytosol | 2.1.3.2 | 997356.4.499_5.peg | -
DHORTS: Dihydroorotase | (S)-dihydroorotate + H2O <-> N-Carbamoyl-L-aspartate + H+ | cytosol | 3.5.2.3 | 997356.4.599_6.peg | -
CTPS2: CTP Synthase (Glutamine) | ATP + L-glutamine + H2O + UTP -> ADP + CTP + L-glutamate + 2 H+ + phosphate | cytosol | 6.3.4.2 | 997356.4.1408_19.peg | -
DHORDfum: Fumarate dependent DHORD | (S)-dihydroorotate + Fumarate -> Orotate + Succinate | cytosol | 1.3.98.1 | 997356.4.1985_9.peg | -
OROTPT: Orotidine-5-phosphate pyrophosphate phosphoribosyltransferase | Orotate + 5-Phospho-alpha-D-ribose 1-diphosphate -> Orotidine 5-phosphate + Diphosphate | cytosol | 2.4.2.10 | 997356.4.594_13.peg | -
OMPDC: Orotidine-5-Phosphate Decarboxylase | H+ + Orotidine 5-phosphate -> CO2 + UMP | cytosol | 4.1.1.23 | 997356.4.593_14.peg | -
URIK1: Uridine Kinase (ATP:Uridine) | ATP + Uridine -> ADP + H+ + UMP | cytosol | 2.7.1.213, 2.7.1.48 | HMPREF8573_RS07240 or WP_032907433.1 | -
URIK10: cytidine kinase (dCTP:Cytidine) | Cytidine + dCTP -> CMP + dCDP + H+ | cytosol | 2.7.1.48 | HMPREF8573_RS07240 | -
URIK11: cytidine kinase (dUTP:Cytidine) | Cytidine + dUTP -> CMP + dUDP + H+ | cytosol | 2.7.1.48 | HMPREF8573_RS07240 | -
URIK12: cytidine kinase (dATP:Cytidine) | Cytidine + dATP -> CMP + dADP + H+ | cytosol | 2.7.1.48 | HMPREF8573_RS07240 | -
URIK13: cytidine kinase (dGTP:Cytidine) | Cytidine + dGTP -> CMP + dGDP + H+ | cytosol | 2.7.1.48 | HMPREF8573_RS07240 | -
URIK14: cytidine kinase (dTTP:Cytidine) | Cytidine + dTTP -> CMP + dTDP + H+ | cytosol | 2.7.1.48 | HMPREF8573_RS07240 | -
URIK2: uridine kinase (GTP:Uridine) | GTP + Uridine -> GDP + H+ + UMP | cytosol | 2.7.1.48 | HMPREF8573_RS07240 or WP_032907433.1 | -
URIK3: uridine kinase (ITP:Uridine) | ITP(3-) + Uridine -> H+ + IDP(3-) + UMP | cytosol | 2.7.1.48 | HMPREF8573_RS07240 or WP_032907433.1 | -
URIK4: uridine kinase (UTP:Uridine) | Uridine + UTP -> H+ + UDP + UMP | cytosol | 2.7.1.48 | HMPREF8573_RS07240 | -
URIK5: uridine kinase (dCTP:Uridine) | dCTP + Uridine -> dCDP + H+ + UMP | cytosol | 2.7.1.48 | HMPREF8573_RS07240 | -
URIK6: uridine kinase (dUTP:Uridine) | dUTP + Uridine -> dUDP + H+ + UMP | cytosol | 2.7.1.48 | HMPREF8573_RS07240 | -
URIK7: uridine kinase (dATP:Uridine) | dATP + Uridine -> dADP + H+ + UMP | cytosol | 2.7.1.48 | HMPREF8573_RS07240 | -
URIK8: uridine kinase (dGTP:Uridine) | dGTP + Uridine -> dGDP + H+ + UMP | cytosol | 2.7.1.48 | HMPREF8573_RS07240 | -
URIK9: uridine kinase (dTTP:Uridine) | dTTP + Uridine -> dTDP + H+ + UMP | cytosol | 2.7.1.48 | HMPREF8573_RS07240 | -
YUMPS: yUMP synthetase | alpha-D-Ribose 5-phosphate + uracil <-> H2O + Pseudouridine 5-phosphate | cytosol | 4.2.1.70 | (HMPREF8573_RS07120 and HMPREF8573_RS04550) or unknown genes and HMPREF8573_RS07745 and (HMPREF8573_RS04275 or HMPREF8573_RS05745) and (WP_002909097.1 or HMPREF8573_RS11285) and unknown gene) | -

Genes: 997356.4.499_5.peg, 997356.4.500_4.peg, 997356.4.501_1.peg, 997356.4.1408_19.peg, 997356.4.1985_9.peg, 997356.4.599_6.peg, 997356.4.593_14.peg, 997356.4.594_13.peg, HMPREF8573_RS07240, WP_032907433.1, HMPREF8573_RS07120, HMPREF8573_RS04550, HMPREF8573_RS07745, HMPREF8573_RS04275, HMPREF8573_RS05745, WP_002909097.1, HMPREF8573_RS11285